One subsystem of 1496.3126.PATRIC.KEGGprot.bhi (csbl/cdifficile_diet_interactions), a genome-scale metabolic model of an organism or community that the file does not name: 3 reactions and 6 genes.
The model file names no subsystems; reactions are grouped by the subsystem or pathway that their identifiers have in BiGG, VMH, KEGG or MetaCyc, so a group may be only a fragment of its pathway.
Gene identifiers with a prefix, such as cdf:CD630_11750, appear to be sequence matches in KEGG and can belong to other species.

reaction | equation | compartment | EC | gene rule | PMID
Acetate Kinase (Ec:2.7.2.1) | Acetate + ATP ⇌ Acetylphosphate + ADP | cytosol | 2.7.2.1, 2.7.2.15 | cdf:CD630_11750 | -
Acetyl-Coa:Phosphate Acetyltransferase | Phosphate + Acetyl-CoA ⇌ CoA + Acetylphosphate | cytosol | 2.3.1.8 | cdc:CD196_2524 or rtg:NCTC13098_06494 or pdc:CDIF630_02124 | -
(5-L-Glutamyl)-Peptide:Taurine 5-Glutamyltransferase | Taurine + (5-L-Glutamyl)-peptide ⇌ 5-Glutamyl-taurine + Peptide | cytosol | 2.3.2.2 | cdf:CD630_15340 or hpaz:K756_11830 | -

Subsystem: Taurine and hypotaurine metabolism